Pathway: Nucleotide metabolism - Burkholderia mallei ATCC 23344
KEGG pathway bma01232
Organism: Burkholderia mallei ATCC 23344 (Prokaryotes > Bacteria > Betaproteobacteria > Burkholderia)
Derived from the reference map by orthology, which does not show that the pathway is active here.
Class: Pathway map

## Deoxyribonucleotide biosynthesis, ADP/GDP/CDP/UDP => dATP/dGTP/dCTP/dUTP (module M00053, complete in this genome)
1. ADP => dADP. dADP + Thioredoxin disulfide + H2O <=> Thioredoxin + ADP (R02017, EC 1.17.4.1). Catalysed by ribonucleoside-diphosphate reductase alpha chain: nrdA (BMA2510), BMAA2027; ribonucleoside-diphosphate reductase beta chain: nrdB (BMA2509).
2. dADP <=> dATP. ATP + dADP <=> ADP + dATP (R01137, EC 2.7.4.6). Catalysed by nucleoside-diphosphate kinase: ndk (BMA1348).
3. New starting compound: GDP => dGDP. dGDP + Thioredoxin disulfide + H2O <=> GDP + Thioredoxin (R02019, EC 1.17.4.1). Catalysed by ribonucleoside-diphosphate reductase alpha chain: nrdA, BMAA2027; ribonucleoside-diphosphate reductase beta chain: nrdB.
4. dGDP <=> dGTP. ATP + dGDP <=> ADP + dGTP (R01857, EC 2.7.4.6). Catalysed by nucleoside-diphosphate kinase: ndk.
5. New starting compound: CDP => dCDP. dCDP + Thioredoxin disulfide + H2O <=> Thioredoxin + CDP (R02024, EC 1.17.4.1). Catalysed by ribonucleoside-diphosphate reductase alpha chain: nrdA, BMAA2027; ribonucleoside-diphosphate reductase beta chain: nrdB.
6. dCDP <=> dCTP. ATP + dCDP <=> ADP + dCTP (R02326, EC 2.7.4.6). Catalysed by nucleoside-diphosphate kinase: ndk.
7. New starting compound: UDP <=> dUDP. dUDP + Thioredoxin disulfide + H2O <=> Thioredoxin + UDP (R02018, EC 1.17.4.1). Catalysed by ribonucleoside-diphosphate reductase alpha chain: nrdA, BMAA2027; ribonucleoside-diphosphate reductase beta chain: nrdB.
8. dUDP <=> dUTP. ATP + dUDP <=> ADP + dUTP (R02331, EC 2.7.4.6). Catalysed by nucleoside-diphosphate kinase: ndk.

## Pyrimidine deoxyribonucleotide biosynthesis, UDP => dTTP (module M00938, complete in this genome)
1. UDP <=> dUDP. Reaction R02018 (nrdA, BMAA2027, nrdB), as in step 7 of module M00053.
2. dUDP <=> dUTP. Reaction R02331 (ndk), as in step 8 of module M00053.
3. dUTP => dUMP. dUTP + H2O <=> dUMP + Diphosphate (R02100, EC 3.6.1.23). Catalysed by dUTP diphosphatase: dut (BMA2245).
4. dUMP => dTMP. dUMP + 5,10-Methylenetetrahydrofolate <=> Dihydrofolate + dTMP (R02101, EC 2.1.1.45). Catalysed by thymidylate synthase: thyA (BMA0382).
5. dTMP => dTDP. ATP + dTMP <=> ADP + dTDP (R02094, EC 2.7.4.9). Catalysed by dTMP kinase: tmk (BMA1425).
6. dTDP <=> dTTP. ATP + dTDP <=> ADP + dTTP (R02093, EC 2.7.4.6). Catalysed by nucleoside-diphosphate kinase: ndk.

## Guanine ribonucleotide biosynthesis, IMP => GDP,GTP (module M00050, complete in this genome)
1. IMP => Xanthosine 5'-phosphate. IMP + NAD+ + H2O <=> Xanthosine 5'-phosphate + NADH + H+ (R01130, EC 1.1.1.205). Catalysed by IMP dehydrogenase: guaB (BMA1524).
2. Xanthosine 5'-phosphate => GMP. ATP + Xanthosine 5'-phosphate + Ammonia <=> AMP + Diphosphate + GMP (R01230, EC 6.3.5.2). Catalysed by GMP synthase (glutamine-hydrolysing): guaA (BMA1522), BMA2919. Alternatively: ATP + Xanthosine 5'-phosphate + L-Glutamine + H2O <=> AMP + Diphosphate + GMP + L-Glutamate (R01231, EC 6.3.5.2). Catalysed by GMP synthase (glutamine-hydrolysing): guaA, BMA2919.
3. GMP <=> GDP. ATP + GMP <=> ADP + GDP (R00332, EC 2.7.4.8). Catalysed by guanylate kinase: gmk (BMA2096).
4. GDP <=> GTP. ATP + GDP <=> ADP + GTP (R00330, EC 2.7.4.6). Catalysed by nucleoside-diphosphate kinase: ndk.

## Pyrimidine ribonucleotide biosynthesis, UMP => UDP/UTP,CDP/CTP (module M00052, complete in this genome)
1. UMP <=> UDP. ATP + UMP <=> ADP + UDP (R00158, EC 2.7.4.22). Catalysed by uridylate kinase: pyrH (BMA1553).
2. UDP <=> UTP. ATP + UDP <=> ADP + UTP (R00156, EC 2.7.4.6). Catalysed by nucleoside-diphosphate kinase: ndk.
3. UTP => CTP. ATP + UTP + Ammonia <=> ADP + Orthophosphate + CTP (R00571, EC 6.3.4.2). Catalysed by CTP synthase: pyrG (BMA1691). Alternatively: ATP + UTP + L-Glutamine + H2O <=> ADP + Orthophosphate + CTP + L-Glutamate (R00573, EC 6.3.4.2). Catalysed by CTP synthase: pyrG.
4. CTP <=> CDP. ATP + CDP <=> ADP + CTP (R00570, EC 2.7.4.6). Catalysed by nucleoside-diphosphate kinase: ndk.

## Adenine ribonucleotide degradation, AMP => Urate (module M00958, complete in this genome)
1. AMP => IMP. Reaction R00181. No gene is listed for this step.
2. IMP => Inosine. IMP + H2O <=> Inosine + Orthophosphate (R01126, EC 3.1.3.5). Catalysed by 5'/3'-nucleotidase: surE (BMA1357).
3. From the substrate of step 1: AMP => Adenosine. AMP + H2O <=> Adenosine + Orthophosphate (R00183, EC 3.1.3.5). Catalysed by 5'/3'-nucleotidase: surE.
4. Adenosine => Inosine. Adenosine + H2O <=> Inosine + Ammonia (R01560, EC 3.5.4.4). Catalysed by purine-nucleoside/S-methyl-5'-thioadenosine phosphorylase / adenosine deaminase: BMA1323.
5. Inosine <=> Hypoxanthine. Inosine + Orthophosphate <=> Hypoxanthine + alpha-D-Ribose 1-phosphate (R01863, EC 2.4.2.1). Catalysed by purine-nucleoside/S-methyl-5'-thioadenosine phosphorylase / adenosine deaminase: BMA1323.
6. Hypoxanthine => Xanthine. Hypoxanthine + NAD+ + H2O <=> Xanthine + NADH + H+ (R01768, EC 1.17.1.4). Catalysed by xanthine dehydrogenase small subunit: BMA2042; xanthine dehydrogenase large subunit: BMA2041.
7. Xanthine => Urate. Xanthine + NAD+ + H2O <=> Urate + NADH + H+ (R02103, EC 1.17.1.4). Catalysed by xanthine dehydrogenase small subunit: BMA2042; xanthine dehydrogenase large subunit: BMA2041.

## Adenine ribonucleotide biosynthesis, IMP => ADP,ATP (module M00049, complete in this genome)
1. IMP => N6-(1,2-Dicarboxyethyl)-AMP. GTP + IMP + L-Aspartate <=> GDP + Orthophosphate + N6-(1,2-Dicarboxyethyl)-AMP (R01135, EC 6.3.4.4). Catalysed by adenylosuccinate synthase: purA (BMA1333).
2. N6-(1,2-Dicarboxyethyl)-AMP => AMP. N6-(1,2-Dicarboxyethyl)-AMP <=> Fumarate + AMP (R01083, EC 4.3.2.2). Catalysed by adenylosuccinate lyase: purB (BMA2442).
3. AMP <=> ADP. ATP + AMP <=> 2 ADP (R00127, EC 2.7.4.3). Catalysed by adenylate kinase: adk (BMA2277).
4. ADP <=> ATP. ATP + NDP <=> ADP + Nucleoside triphosphate (R00331, EC 2.7.4.6). Catalysed by nucleoside-diphosphate kinase: ndk.

## Guanine ribonucleotide degradation, GMP => Urate (module M00959, complete in this genome)
1. GMP => Guanosine. GMP + H2O <=> Guanosine + Orthophosphate (R01227, EC 3.1.3.5). Catalysed by 5'/3'-nucleotidase: surE.
2. Guanosine <=> Guanine. Guanosine + Orthophosphate <=> Guanine + alpha-D-Ribose 1-phosphate (R02147, EC 2.4.2.1). Catalysed by purine-nucleoside/S-methyl-5'-thioadenosine phosphorylase / adenosine deaminase: BMA1323.
3. Guanine => Xanthine. Guanine + H2O <=> Xanthine + Ammonia (R01676, EC 3.5.4.3). Catalysed by guanine deaminase: guaD (BMA0463).
4. Xanthine => Urate. Reaction R02103 (BMA2042, BMA2041), as in step 7 of module M00958.

## Further reactions
- AMP => Adenine. AMP + H2O <=> Adenine + D-Ribose 5-phosphate (R00182, EC 3.2.2.4). Catalysed by AMP nucleosidase: amn (BMAA0309).
- Adenine => Hypoxanthine. Adenine + H2O <=> Hypoxanthine + Ammonia (R01244, EC 3.5.4.2). Catalysed by adenine deaminase: add (BMA0461).
- Hypoxanthine => IMP. IMP + Diphosphate <=> Hypoxanthine + 5-Phospho-alpha-D-ribose 1-diphosphate (R01132, EC 2.4.2.8). Catalysed by hypoxanthine phosphoribosyltransferase: BMA2515.
- dGTP => Deoxyguanosine. dGTP + H2O <=> Deoxyguanosine + Triphosphate (R01856, EC 3.1.5.1). Catalysed by dGTPase: BMA2745.
- dGMP => Deoxyguanosine. dGMP + H2O <=> Deoxyguanosine + Orthophosphate (R01968, EC 3.1.3.5). Catalysed by 5'/3'-nucleotidase: surE.
- Guanine => GMP. GMP + Diphosphate <=> Guanine + 5-Phospho-alpha-D-ribose 1-diphosphate (R01229, EC 2.4.2.8). Catalysed by hypoxanthine phosphoribosyltransferase: BMA2515.
- dGMP <=> dGDP. ATP + dGMP <=> ADP + dGDP (R02090, EC 2.7.4.8). Catalysed by guanylate kinase: gmk.
- Cytosine => Uracil. Cytosine + H2O <=> Uracil + Ammonia (R00974, EC 3.5.4.1). Catalysed by cytosine/creatinine deaminase: codA (BMAA0603).
- Uracil => UMP. UMP + Diphosphate <=> Uracil + 5-Phospho-alpha-D-ribose 1-diphosphate (R00966, EC 2.4.2.9). Catalysed by uracil phosphoribosyltransferase: upp (BMA1883); pyrimidine operon attenuation protein / uracil phosphoribosyltransferase: pyrR (BMA1995).
- UMP => Uridine. UMP + H2O <=> Uridine + Orthophosphate (R00963, EC 3.1.3.5). Catalysed by 5'/3'-nucleotidase: surE.
- CMP => Cytidine. CMP + H2O <=> Cytidine + Orthophosphate (R00511, EC 3.1.3.5). Catalysed by 5'/3'-nucleotidase: surE.
- CMP <=> CDP. ATP + CMP <=> ADP + CDP (R00512, EC 2.7.4.25). Catalysed by CMP/dCMP kinase: cmk (BMA0429).
- Cytidine => Uridine. Cytidine + H2O <=> Uridine + Ammonia (R01878, EC 3.5.4.5). Catalysed by cytidine deaminase: cdd (BMAA0115).
- dUMP => dUDP. ATP + dUMP <=> ADP + dUDP (R02098, EC 2.7.4.9). Catalysed by dTMP kinase: tmk.
- dUMP => Deoxyuridine. dUMP + H2O <=> Deoxyuridine + Orthophosphate (R02102, EC 3.1.3.5). Catalysed by 5'/3'-nucleotidase: surE.
- dCMP => Deoxycytidine. dCMP + H2O <=> Deoxycytidine + Orthophosphate (R01664, EC 3.1.3.5). Catalysed by 5'/3'-nucleotidase: surE.
- dCMP <=> dCDP. ATP + dCMP <=> ADP + dCDP (R01665, EC 2.7.4.25). Catalysed by CMP/dCMP kinase: cmk.
- Deoxycytidine => Deoxyuridine. Deoxycytidine + H2O <=> Deoxyuridine + Ammonia (R02485, EC 3.5.4.5). Catalysed by cytidine deaminase: cdd.
- dCTP => dUTP. dCTP + H2O <=> dUTP + Ammonia (R02325, EC 3.5.4.13). Catalysed by dCTP deaminase: BMA0714.
- dTMP => Thymidine. dTMP + H2O <=> Thymidine + Orthophosphate (R01569, EC 3.1.3.5). Catalysed by 5'/3'-nucleotidase: surE.
- Thymidine <=> Thymine. Thymidine + Orthophosphate <=> Thymine + 2-Deoxy-D-ribose 1-phosphate (R01570, EC 2.4.2.4). Catalysed by thymidine phosphorylase: deoA (BMAA0114).
- dTTP => dTMP. dTTP + H2O <=> dTMP + Diphosphate (R11323, EC 3.6.1.-). Catalysed by nucleoside triphosphate pyrophosphatase: maf (BMA1890).
- Adenosine <=> AMP. ATP + Adenosine <=> ADP + AMP (R00185, EC 2.7.1.20). Catalysed by adenosine kinase: BMA2506.
- Adenosine <=> Adenine. Adenosine + Orthophosphate <=> Adenine + alpha-D-Ribose 1-phosphate (R01561, EC 2.4.2.1). Catalysed by purine-nucleoside/S-methyl-5'-thioadenosine phosphorylase / adenosine deaminase: BMA1323.
- Xanthine => Xanthosine 5'-phosphate. Xanthosine 5'-phosphate + Diphosphate <=> Xanthine + 5-Phospho-alpha-D-ribose 1-diphosphate (R02142, EC 2.4.2.8). Catalysed by hypoxanthine phosphoribosyltransferase: BMA2515.
- Xanthosine 5'-phosphate => Xanthosine. Xanthosine 5'-phosphate + H2O <=> Xanthosine + Orthophosphate (R02719, EC 3.1.3.5). Catalysed by 5'/3'-nucleotidase: surE.
- ATP => dATP. ATP + Formate <=> dATP + CO2 + H2O (R11634, EC 1.1.98.6). Catalysed by ribonucleoside-triphosphate reductase (formate): nrdD (BMA0629).
- GTP => dGTP. GTP + Formate <=> dGTP + CO2 + H2O (R11633, EC 1.1.98.6). Catalysed by ribonucleoside-triphosphate reductase (formate): nrdD.
- UTP => UMP. UTP + H2O <=> UMP + Diphosphate (R00662, EC 3.6.1.-). Catalysed by nucleoside triphosphate pyrophosphatase: maf.
- UTP => dUTP. UTP + Formate <=> dUTP + CO2 + H2O (R11635, EC 1.1.98.6). Catalysed by ribonucleoside-triphosphate reductase (formate): nrdD.
- CTP => CMP. CTP + H2O <=> CMP + Diphosphate (R00515, EC 3.6.1.-). Catalysed by nucleoside triphosphate pyrophosphatase: maf.
- CTP => dCTP. CTP + Formate <=> dCTP + CO2 + H2O (R11636, EC 1.1.98.6). Catalysed by ribonucleoside-triphosphate reductase (formate): nrdD.
- XTP => Xanthosine 5'-phosphate. XTP + H2O <=> Xanthosine 5'-phosphate + Diphosphate (R02720, EC 3.6.1.66). Catalysed by XTP/dITP diphosphohydrolase: BMA2099.
- dIDP <=> dITP. ATP + dIDP <=> ADP + dITP (R03530, EC 2.7.4.6). Catalysed by nucleoside-diphosphate kinase: ndk.
- dITP => 2'-Deoxyinosine 5'-phosphate. dITP + H2O <=> 2'-Deoxyinosine 5'-phosphate + Diphosphate (R03531, EC 3.6.1.66). Catalysed by XTP/dITP diphosphohydrolase: BMA2099.
- 2'-Deoxyinosine 5'-phosphate => Deoxyinosine. 2'-Deoxyinosine 5'-phosphate + H2O <=> Deoxyinosine + Orthophosphate (R12958, EC 3.1.3.5). Catalysed by 5'/3'-nucleotidase: surE.
- IDP <=> ITP. ATP + IDP <=> ADP + ITP (R00722, EC 2.7.4.6). Catalysed by nucleoside-diphosphate kinase: ndk.
- dAMP <=> dADP. ATP + dAMP <=> ADP + dADP (R01547, EC 2.7.4.3). Catalysed by adenylate kinase: adk.
- dAMP => Deoxyadenosine. dAMP + H2O <=> Deoxyadenosine + Orthophosphate (R02088, EC 3.1.3.5). Catalysed by 5'/3'-nucleotidase: surE.

## Modules complete in this genome
- Adenine ribonucleotide biosynthesis, IMP => ADP,ATP (M00049)
- Guanine ribonucleotide biosynthesis, IMP => GDP,GTP (M00050)
- Pyrimidine ribonucleotide biosynthesis, UMP => UDP/UTP,CDP/CTP (M00052)
- Deoxyribonucleotide biosynthesis, ADP/GDP/CDP/UDP => dATP/dGTP/dCTP/dUTP (M00053)
- Pyrimidine deoxyribonucleotide biosynthesis, UDP => dTTP (M00938)
- Guanine ribonucleotide degradation, GMP => Urate (M00959)
- Adenine ribonucleotide degradation, AMP => Urate (M00958)
